AGORA2 Salmonella enterica subsp enterica serovar Enteritidis str CDC 2010K 1455: Lipopolysaccharide biosynthesis
Organism: Salmonella enterica subsp enterica serovar Enteritidis str CDC 2010K 1455
30 reactions and 24 genes.

1. 3-deoxy-D-manno-octulosonic-acid 8-phosphate synthease, reversible (KDOPSr), EC 2.5.1.55
   D-Arabinose 5-phosphate + Water + Phosphoenolpyruvate ⇌ 3-Deoxy-D-manno-octulosonate 8-phosphate + hydrogenphosphate  (cytosol)
   Genes: SEEE1455_RS33665

2. 3-deoxy-manno-octulosonate-8-phosphatase (KDOPP), EC 3.1.3.45
   Water + 3-Deoxy-D-manno-octulosonate 8-phosphate → 3-Deoxy-D-manno-2-octulosonate + hydrogenphosphate  (cytosol)
   Genes: SEEE1455_RS34125

3. 3-deoxy-manno-octulosonate cytidylyltransferase (KDOCT2), EC 2.7.7.38
   CTP + 3-Deoxy-D-manno-2-octulosonate → CMP-3-deoxy-D-manno-octulosonate + Diphosphate  (cytosol)
   Genes: SEEE1455_RS40335

4. 3-deoxy-D-manno-octulosonic acid transferase (CDOSKT), EC 2.4.99.13
   CMP-3-deoxy-D-manno-octulosonate + KDO-lipid IV(A) ⇌ CMP + proton + KDO(2)-lipid IV(A)  (cytosol)

5. Endotoxin Synthesis (lauroyl transferase) (EDTXS1), EC 2.3.1.-
   Dodecanoyl-ACP (n-C12:0ACP) + KDO(2)-lipid IV(A) → acyl carrier protein + KDO(2)-lipid IV(A) with laurate  (cytosol)
   Genes: SEEE1455_RS41215 or SEEE1455_RS32985 or SEEE1455_RS42005

6. Endotoxin Synthesis (myristoyl transferase) (EDTXS2), EC 2.3.1.-
   KDO(2)-lipid IV(A) with laurate + Myristoyl-ACP (n-C14:0ACP) → acyl carrier protein + KDO(2)-lipid (A)  (cytosol)

7. heptosyltransferase I (LPS core synthesis) (HEPT1), EC 2.4.1.-
   ADP-L-glycero-D-manno-heptose + KDO(2)-lipid (A) → ADP + proton + heptosyl-kdo2-lipidA  (cytosol)
   Genes: SEEE1455_RS38005

8. heptosyltransferase II (LPS core synthesis) (HEPT2), EC 2.4.1.-
   ADP-L-glycero-D-manno-heptose + heptosyl-kdo2-lipidA → ADP + proton + heptosyl-heptosyl-kdo2-lipidA  (cytosol)
   Genes: SEEE1455_RS38010

9. LPS heptose kinase I (LPS core synthesis) (HEPK1), EC 2.7.1.166
   ATP + heptosyl-heptosyl-kdo2-lipidA → ADP + proton + phospho-heptosyl-heptosyl-kdo2-lipidA  (cytosol)
   Genes: SEEE1455_RS37960

10. heptosyltransferase III (LPS core synthesis) (HEPT3), EC 2.4.1.-
   ADP-L-glycero-D-manno-heptose + phospho-heptosyl-heptosyl-kdo2-lipidA → ADP + proton + heptosyl-phospho-heptosyl-heptosyl-kdo2-lipidA  (cytosol)
   Genes: SEEE1455_RS37950

11. LPS heptose kinase II (LPS core synthesis) (HEPK2), EC 2.7.1.167
   ATP + heptosyl-phospho-heptosyl-heptosyl-kdo2-lipidA → ADP + proton + phospho-heptosyl-phospho-heptosyl-heptosyl-kdo2-lipidA  (cytosol)
   Genes: SEEE1455_RS37985

12. 3-deoxy-D-manno-octulosonic acid transferase III (LPS core biosynthesis) (MOAT3C), EC 2.4.99.12
   CMP-3-deoxy-D-manno-octulosonate + phospho-heptosyl-phospho-heptosyl-heptosyl-kdo2-lipidA → CMP + proton + kdo-phospho-heptosyl-phospho-heptosyl-heptosyl-kdo2-lipidA  (cytosol)
   Genes: SEEE1455_RS37990

13. rhamnosyltransferase I (LPS core biosynthesis) (RHAT1), EC 2.4.1.-
   dTDP-L-rhamnose + kdo-phospho-heptosyl-phospho-heptosyl-heptosyl-kdo2-lipidA → dTDP + proton + inner core oligosaccharide lipid A (E coli)  (cytosol)

14. glucosyltransferase I (LPS core synthesis) (GLCTR1), EC 2.4.1.-
   inner core oligosaccharide lipid A (E coli) + UDPglucose → glucosyl-inner core oligosaccharide lipid A + proton + UDP  (cytosol)
   Genes: SEEE1455_RS37955

15. galactosyltransferase I (LPS core synthesis) (GALT1), EC 2.4.1.-
   glucosyl-inner core oligosaccharide lipid A + UDPglucose → galactosyl-glucosyl-inner core oligosaccharide lipid A + proton + UDP  (cytosol)
   Genes: SEEE1455_RS37970

16. glucosyltransferase II (LPS core synthesis) (GLCTR2), EC 2.4.1.-
   galactosyl-glucosyl-inner core oligosaccharide lipid A + UDPglucose → glucosyl-galactosyl-glucosyl-inner core oligosaccharide lipid A + proton + UDP  (cytosol)
   Genes: SEEE1455_RS48305

17. glucosyltransferase III (LPS core synthesis) (GLCTR3), EC 2.4.1.-
   glucosyl-galactosyl-glucosyl-inner core oligosaccharide lipid A + UDPglucose → glucosyl-glucosyl-galactosyl-glucosyl-inner core oligosaccharide lipid A + proton + UDP  (cytosol)

18. heptosyltransferase IV (LPS core synthesis) (HEPT4), EC 2.4.1.56
   ADP-L-glycero-D-manno-heptose + glucosyl-glucosyl-galactosyl-glucosyl-inner core oligosaccharide lipid A → ADP + core oligosaccharide lipid A + proton  (cytosol)
   Genes: SEEE1455_RS37995

19. 3-deoxy-D-manno-octulosonic acid transferase (MOAT), EC 2.4.99.12
   CMP-3-deoxy-D-manno-octulosonate + 2,3,23-Tetrakis(beta-hydroxymyristoyl)-D-glucosaminyl-1,6-beta-D-glucosamine 1,4-bisphosphate → CMP + proton + KDO-lipid IV(A)  (cytosol)

20. sedoheptulose 7-phosphate isomerase (reversible) (S7PIr), EC 5.3.1.-
   Sedoheptulose 7-phosphate ⇌ D-Glycero-D-manno-heptose 7-phosphate  (cytosol)

21. D-glycero-D-manno-heptose 7-phosphate kinase (GMHEPK), EC 2.7.1.167, 2.7.7.70
   ATP + D-Glycero-D-manno-heptose 7-phosphate → ADP + D-Glycero-D-manno-heptose 1,7-bisphosphate + proton  (cytosol)

22. D-glycero-D-manno-heptose 1,7-bisphosphate phosphatase (GMHEPPA), EC 3.1.3.82, 3.1.3.83
   D-Glycero-D-manno-heptose 1,7-bisphosphate + Water → D-Glycero-D-manno-heptose 1-phosphate + hydrogenphosphate  (cytosol)
   Genes: SEEE1455_RS25120

23. D-glycero-D-manno-hepose 1-phosphate adenyltransferase (GMHEPAT), EC 2.7.1.167, 2.7.7.70
   ATP + D-Glycero-D-manno-heptose 1-phosphate + proton → ADP-D-glycero-D-manno-heptose + Diphosphate  (cytosol)

24. ADP-D-glycero-D-manno-heptose epimerase (AGMHE), EC 5.1.3.20
   ADP-D-glycero-D-manno-heptose → ADP-L-glycero-D-manno-heptose  (cytosol)
   Genes: SEEE1455_RS38015

25. dTDP-4-dehydrorhamnose reductase, reversible (TDPDRRr), EC 1.1.1.133
   dTDP-4-dehydro-6-deoxy-L-mannose(2-) + proton + Nicotinamide adenine dinucleotide phosphate - reduced ⇌ dTDP-L-rhamnose + Nicotinamide adenine dinucleotide phosphate  (cytosol)
   Genes: SEEE1455_RS38795

26. UDP-3-O-acetylglucosamine deacetylase (UHGADA), EC 3.5.1.108
   Water + UDP-3-O-(3-hydroxytetradecanoyl)-N-acetylglucosamine → Acetate + UDP-3-O-(3-hydroxytetradecanoyl)-D-glucosamine  (cytosol)
   Genes: SEEE1455_RS25710

27. UDP-3-O-(3-hydroxymyristoyl)glucosamine acyltransferase (U23GAAT), EC 2.3.1.191
   (R)-3-Hydroxytetradecanoyl-[acyl-carrier protein] + UDP-3-O-(3-hydroxytetradecanoyl)-D-glucosamine → acyl carrier protein + proton + UDP-2,3-bis(3-hydroxytetradecanoyl)glucosamine  (cytosol)
   Genes: SEEE1455_RS25230

28. Lipid A disaccaride synthase (LPADSS), EC 2.4.1.182
   2,3-Bis(3-hydroxytetradecanoyl)-beta-D-glucosaminyl 1-phosphate + UDP-2,3-bis(3-hydroxytetradecanoyl)glucosamine → proton + Lipid A Disaccharide + UDP  (cytosol)
   Genes: SEEE1455_RS25215

29. Tetraacyldisaccharide 4kinase (TDSK), EC 2.7.1.130
   ATP + Lipid A Disaccharide → ADP + proton + 2,3,23-Tetrakis(beta-hydroxymyristoyl)-D-glucosaminyl-1,6-beta-D-glucosamine 1,4-bisphosphate  (cytosol)
   Genes: SEEE1455_RS40350

30. UDP-sugar hydrolase (USHD), EC 3.6.1.45
   Water + UDP-2,3-bis(3-hydroxytetradecanoyl)glucosamine → 2 proton + 2,3-Bis(3-hydroxytetradecanoyl)-beta-D-glucosaminyl 1-phosphate + UMP  (cytosol)
   Genes: SEEE1455_RS44425